One subsystem of AGORA2 Escherichia coli P0304816 11, a genome-scale metabolic model of Escherichia coli P0304816 11, version 2.01: 18 reactions and 16 genes.

reaction | equation | compartment | EC | gene rule | PMID
L-aspartate oxidase | L-aspartate + H2O + O2 -> Hydrogen peroxide + Ammonium + Oxaloacetate | cytosol | 1.4.3.16 | ECP030481611_RS16400 | -
L-aspartate oxidase | L-aspartate + Fumarate -> H+ + Iminoaspartate + Succinate | cytosol | 1.4.3.16 | - | -
quinolinate synthase | Dihydroxyacetone phosphate + Iminoaspartate -> 2 H2O + phosphate + quinolinate(2-) | cytosol | 4.1.99.- | 1116187.3.1191.peg | -
Nicotinate-Nucleotide Diphosphorylase (Carboxylating) | 2 H+ + 5-Phospho-alpha-D-ribose 1-diphosphate + quinolinate(2-) -> CO2 + Nicotinate D-ribonucleotide + Diphosphate | cytosol | 2.4.2.19 | 1116187.3.501.peg | -
Nicotinate-Nucleotide Adenylyltransferase | ATP + H+ + Nicotinate D-ribonucleotide -> Deamino-NAD+ + Diphosphate | cytosol | 2.7.7.1, 2.7.7.18 | 1116187.3.1067_4.peg | -
NAD synthase (nh3) | ATP + Deamino-NAD+ + Ammonium -> AMP + H+ + NAD+ + Diphosphate | cytosol | 6.3.1.5, 6.3.5.1 | 1116187.3.2284.peg | -
Nicotinate-nucleotide dimethylbenzimidazole phosphoribosyltransferase | 5,6-Dimethylbenzimidazole + Nicotinate D-ribonucleotide -> N1-(5-Phospho-alpha-D-ribosyl)-5,6-dimethylbenzimidazole + H+ + Nicotinate | cytosol | 2.4.2.21 | ECP030481611_RS13320 | -
NAPRTase | H+ + Nicotinate + 5-Phospho-alpha-D-ribose 1-diphosphate -> Nicotinate D-ribonucleotide + Diphosphate | cytosol | 2.4.2.11 | ECP030481611_RS07130 | -
Nicotinate D-Ribonucleotide Phosphohydrolase | H2O + Nicotinate D-ribonucleotide -> Nicotinate D-ribonucleoside + phosphate | cytosol | 3.1.3.-, 3.1.3.5 | ECP030481611_RS04790 | -
nucleotide phosphatase | H+ + Nicotinate + alpha-D-Ribose 1-phosphate <-> Nicotinate D-ribonucleoside + phosphate | cytosol | 2.4.2.1 | ECP030481611_RS26440 | -
L-aspartate oxidase | L-aspartate + O2 -> Hydrogen peroxide + H+ + Iminoaspartate | cytosol | 1.4.3.16 | 1116187.3.3195.peg | -
NAD Kinase | ATP + NAD+ -> ADP + H+ + NADP+ | cytosol | 2.7.1.23 | ECP030481611_RS16615 | -
NAD kinase (dTTP) | dTTP + NAD+ -> dTDP + H+ + NADP+ | cytosol | 2.7.1.23 | ECP030481611_RS16615 | -
nicotinamide-nucleotide adenylyltransferase | ATP + H+ + NMN -> NAD+ + Diphosphate | cytosol | 2.7.7.1, 2.7.7.18 | ECP030481611_RS26470 | -
NMN phosphatase | ADP + H+ + NMN -> ATP + N-Ribosylnicotinamide | cytosol | 3.1.3.2 | ECP030481611_RS26470 | -
Purine-Nucleoside Phosphorylase | phosphate + N-Ribosylnicotinamide <-> H+ + Nicotinamide + alpha-D-Ribose 1-phosphate | cytosol | 2.4.2.-, 2.4.2.1 | ECP030481611_RS26440 | -
nicotinamidase | H2O + Nicotinamide -> Nicotinate + Ammonium | cytosol | 3.5.1.19 | ECP030481611_RS11920 | -
NAD(P) transhydrogenase (B-specific) | NAD+ + NADPH <-> NADH + NADP+ | cytosol | 1.6.1.1 | ECP030481611_RS23730 or ECP030481611_RS11045 or ECP030481611_RS11040 | -

Genes: ECP030481611_RS16400, 1116187.3.3195.peg, ECP030481611_RS16615, 1116187.3.2284.peg, ECP030481611_RS07130, ECP030481611_RS26470, ECP030481611_RS11920, 1116187.3.1067_4.peg, ECP030481611_RS13320, 1116187.3.501.peg, ECP030481611_RS26440, ECP030481611_RS04790, 1116187.3.1191.peg, ECP030481611_RS23730, ECP030481611_RS11045, ECP030481611_RS11040

Subsystem: NAD metabolism